Pathway: Microbial metabolism in diverse environments - Chimaeribacter arupi (part 2 of 2)
KEGG pathway caru01120
Organism: Chimaeribacter arupi (Prokaryotes > Bacteria > Enterobacteria > Chimaeribacter)
Derived from the reference map by orthology, which does not show that the pathway is active here.

[Further reactions]
* alpha-D-Glucose 6-phosphate <=> beta-D-Fructose 6-phosphate (R02740, EC 5.3.1.9). Catalysed by glucose-6-phosphate isomerase, archaeal: P0E69_03320, P0E69_03325.
* 4-Hydroxybenzoate <=> Phenol. 4-Hydroxybenzoate <=> Phenol + CO2 (R01238, EC 4.1.1.61). Catalysed by vanillate/4-hydroxybenzoate decarboxylase subunit C: P0E69_21845; flavin prenyltransferase: P0E69_05920; vanillate/4-hydroxybenzoate decarboxylase subunit D: P0E69_21850.
* Formate <=> CO2. Formate + NAD+ <=> H+ + CO2 + NADH (R00519, EC 1.17.1.9). Catalysed by formate dehydrogenase major subunit: fdhF (P0E69_10210).
* Methylamine <=> Formaldehyde. Methylamine + H2O + 2 Amicyanin <=> Formaldehyde + Ammonia + 2 Reduced amicyanin + 2 H+ (R00606, EC 1.4.9.1). Catalysed by methylamine dehydrogenase light chain: P0E69_20625.
* S-(Hydroxymethyl)glutathione <=> S-Formylglutathione. S-(Hydroxymethyl)glutathione + NAD+ <=> S-Formylglutathione + NADH + H+ (R06983, EC 1.1.1.284). Catalysed by S-(hydroxymethyl)glutathione dehydrogenase / alcohol dehydrogenase: P0E69_13280.
* S-Formylglutathione <=> Formate. S-Formylglutathione + H2O <=> Formate + Glutathione (R00527, EC 3.1.2.12). Catalysed by S-formylglutathione hydrolase: fghA (P0E69_13285).
* D-Gluconic acid <=> 6-Phospho-D-gluconate. ATP + D-Gluconic acid <=> ADP + 6-Phospho-D-gluconate (R01737, EC 2.7.1.12). Catalysed by gluconokinase: P0E69_00830.
* D-Gluconic acid <=> 2-Keto-D-gluconic acid. D-Gluconic acid + NADP+ <=> 2-Keto-D-gluconic acid + NADPH + H+ (R01739, EC 1.1.1.215). Catalysed by glyoxylate/hydroxypyruvate/2-ketogluconate reductase: ghrB.
* D-Gluconic acid <=> 2-Keto-D-gluconic acid. D-Gluconic acid + FAD <=> 2-Keto-D-gluconic acid + FADH2 (R01741, EC 1.1.99.3). Catalysed by gluconate 2-dehydrogenase alpha chain: P0E69_00685, P0E69_08485, P0E69_20675; gluconate 2-dehydrogenase gamma chain: P0E69_00690, P0E69_08490, P0E69_20680; gluconate 2-dehydrogenase (acceptor) , cytochrome c subunit: P0E69_20670.
* 2-Dehydro-3-deoxy-D-gluconate <=> (4S)-4,6-Dihydroxy-2,5-dioxohexanoate. 2-Dehydro-3-deoxy-D-gluconate + NAD+ <=> (4S)-4,6-Dihydroxy-2,5-dioxohexanoate + NADH + H+ (R01542, EC 1.1.1.127). Catalysed by 2-dehydro-3-deoxy-D-gluconate 5-dehydrogenase: kduD (P0E69_07055), kduD (P0E69_11765).
* L-Aspartate 4-semialdehyde <=> (2S,4S)-4-Hydroxy-2,3,4,5-tetrahydrodipicolinate. L-Aspartate 4-semialdehyde + Pyruvate <=> (2S,4S)-4-Hydroxy-2,3,4,5-tetrahydrodipicolinate + H2O (R10147, EC 4.3.3.7). Catalysed by 4-hydroxy-tetrahydrodipicolinate synthase: dapA (P0E69_05280), dapA (P0E69_11395), P0E69_21800.
* L-2,4-Diaminobutanoate <=> 1,3-Diaminopropane. L-2,4-Diaminobutanoate <=> 1,3-Diaminopropane + CO2 (R07650, EC 4.1.1.86). Catalysed by L-2,4-diaminobutyrate decarboxylase: P0E69_22735.
* 3-Hydroxypimeloyl-CoA <=> 3-Oxopimeloyl-CoA. 3-Hydroxypimeloyl-CoA + NAD+ <=> 3-Oxopimeloyl-CoA + NADH + H+ (R05305, EC 1.1.1.35). Catalysed by 3-hydroxyacyl-CoA dehydrogenase / enoyl-CoA hydratase / 3-hydroxybutyryl-CoA epimerase: fadJ; 3-hydroxyacyl-CoA dehydrogenase / enoyl-CoA hydratase / 3-hydroxybutyryl-CoA epimerase / enoyl-CoA isomerase: fadB.
* 3-Oxopimeloyl-CoA <=> Glutaryl-CoA. 3-Oxopimeloyl-CoA + CoA <=> Glutaryl-CoA + Acetyl-CoA (R05586, EC 2.3.1.16). Catalysed by acetyl-CoA acyltransferase: fadI, fadA.
* Xanthine <=> Urate. Xanthine + NAD+ + H2O <=> Urate + NADH + H+ (R02103, EC 1.17.1.4). Catalysed by xanthine dehydrogenase YagR molybdenum-binding subunit: P0E69_07440; xanthine dehydrogenase YagS FAD-binding subunit: P0E69_07435; xanthine dehydrogenase small subunit: xdhA (P0E69_10510); xanthine dehydrogenase large subunit: xdhB (P0E69_10505); xanthine dehydrogenase YagT iron-sulfur-binding subunit: P0E69_07430.
* Urate <=> 5-Hydroxyisourate. Urate + Oxygen + H2O <=> 5-Hydroxyisourate + Hydrogen peroxide (R02106, EC 1.7.3.3). Catalysed by urate oxidase: pucL (P0E69_15805).
* 5-Hydroxyisourate <=> 5-Hydroxy-2-oxo-4-ureido-2,5-dihydro-1H-imidazole-5-carboxylate. 5-Hydroxyisourate + H2O <=> 5-Hydroxy-2-oxo-4-ureido-2,5-dihydro-1H-imidazole-5-carboxylate (R06601, EC 3.5.2.17). Catalysed by 5-hydroxyisourate hydrolase: uraH (P0E69_15815), hiuH (P0E69_15950).
* 5-Hydroxy-2-oxo-4-ureido-2,5-dihydro-1H-imidazole-5-carboxylate <=> (S)-Allantoin. 5-Hydroxy-2-oxo-4-ureido-2,5-dihydro-1H-imidazole-5-carboxylate <=> (S)-Allantoin + CO2 (R06604, EC 4.1.1.97). Catalysed by 2-oxo-4-hydroxy-4-carboxy-5-ureidoimidazoline decarboxylase: uraD (P0E69_15820).
* (S)-Allantoin <=> Allantoate. (S)-Allantoin + H2O <=> Allantoate (R02425, EC 3.5.2.5). Catalysed by allantoinase: puuE (P0E69_04555).
* Ammonia <=> L-Glutamine. ATP + L-Glutamate + Ammonia <=> ADP + Orthophosphate + L-Glutamine (R00253, EC 6.3.1.2). Catalysed by glutamine synthetase: glnA (P0E69_19685).
* Allantoate <=> (S)-Ureidoglycine. Allantoate + H2O <=> (S)-Ureidoglycine + Ammonia + CO2 (R02423, EC 3.5.3.9). Catalysed by allantoate deiminase: hpxK (P0E69_15825).
* (S)-Allantoin <=> (R)(-)-Allantoin (R03925, EC 5.1.99.3). Catalysed by allantoin racemase: hpxA (P0E69_04550).
* Urate <=> 5-Hydroxyisourate. Urate + NADH + H+ + Oxygen <=> 5-Hydroxyisourate + NAD+ + H2O (R09514, EC 1.14.13.113). Catalysed by FAD-dependent urate hydroxylase: P0E69_22140.
* 1,3,7-Trimethyluric acid <=> 3,6,8-Trimethylallantoin. 1,3,7-Trimethyluric acid + Oxygen + 2 H2O <=> 3,6,8-Trimethylallantoin + CO2 + Hydrogen peroxide (R07981, EC 1.7.3.3). Catalysed by urate oxidase: pucL.
* Dimethyl sulfide <=> Dimethyl sulfoxide. Dimethyl sulfide + Menaquinone + H2O <=> Dimethyl sulfoxide + Menaquinol (R09501, EC 1.8.5.3). Catalysed by anaerobic dimethyl sulfoxide reductase subunit A: P0E69_13095; anaerobic dimethyl sulfoxide reductase subunit B: dmsB (P0E69_13090).
* Acrylic acid <=> Acrylamide. Acrylic acid + Ammonia <=> Acrylamide + H2O (R05551, EC 3.5.1.4). Catalysed by amidase: P0E69_21200.
* 3'-Phosphoadenylyl sulfate <=> Adenylyl sulfate. 3'-Phosphoadenylyl sulfate + H2O <=> Adenylyl sulfate + Orthophosphate (R00508, EC 3.1.3.7). Catalysed by 3'(2'), 5'-bisphosphate nucleotidase: cysQ (P0E69_02480).
* O-Succinyl-L-homoserine + Hydrogen sulfide <=> L-Homocysteine + Succinate (R01288, EC 2.5.1.48). Catalysed by cystathionine gamma-synthase: metB (P0E69_19305).
* 3-Oxoadipate <=> 3-Oxoadipyl-CoA. Succinyl-CoA + 3-Oxoadipate <=> Succinate + 3-Oxoadipyl-CoA (R02990, EC 2.8.3.6). Catalysed by 3-oxoadipate CoA-transferase, alpha subunit: P0E69_20565; 3-oxoadipate CoA-transferase, beta subunit: P0E69_20560.
* Thiosulfate <=> Sulfite. Thiosulfate + Cyanide ion <=> Sulfite + Thiocyanate (R01931, EC 2.8.1.1). Catalysed by thiosulfate/3-mercaptopyruvate sulfurtransferase: sseA (P0E69_15400); thiosulfate sulfurtransferase: glpE (P0E69_00920).
* Parapyruvate <=> Pyruvate. Parapyruvate <=> 2 Pyruvate (R00008, EC 4.1.3.17). Catalysed by 4-hydroxy-4-methyl-2-oxoglutarate aldolase: P0E69_03205.
* Carbamoyl phosphate <=> Ammonia + CO2. ATP + Ammonia + HCO3- <=> ADP + Carbamoyl phosphate + H2O (R00150, EC 2.7.2.2). Catalysed by carbamate kinase: arcC (P0E69_16895).
* D-Glucose 1-phosphate <=> UDP-glucose. UTP + D-Glucose 1-phosphate <=> Diphosphate + UDP-glucose (R00289, EC 2.7.7.9). Catalysed by UTP--glucose-1-phosphate uridylyltransferase: galU (P0E69_07685), galU (P0E69_07690), galU (P0E69_07720), galU (P0E69_11245).
* UDP-glucose <=> UDP-glucuronate. UDP-glucose + H2O + 2 NAD+ <=> UDP-glucuronate + 2 NADH + 2 H+ (R00286, EC 1.1.1.22). Catalysed by UDPglucose 6-dehydrogenase: P0E69_11240.
* 4-Carboxy-4-hydroxy-2-oxoadipate <=> Pyruvate + Oxaloacetate. 4-Carboxy-4-hydroxy-2-oxoadipate <=> Oxaloacetate + Pyruvate (R00350, EC 4.1.3.17). Catalysed by 4-hydroxy-4-methyl-2-oxoglutarate aldolase: P0E69_03205.
* O-Phospho-L-serine <=> L-Serine. O-Phospho-L-serine + H2O <=> L-Serine + Orthophosphate (R00582, EC 3.1.3.3). Catalysed by phosphoserine phosphatase: serB (P0E69_17180).
* (R)-Lactate <=> Pyruvate. (R)-Lactate + NAD+ <=> Pyruvate + NADH + H+ (R00704, EC 1.1.1.28). Catalysed by D-lactate dehydrogenase (quinone): dld (P0E69_13825); D-lactate dehydrogenase: P0E69_10010.
* Ethanol <=> Acetaldehyde. Ethanol + NADP+ <=> Acetaldehyde + NADPH + H+ (R00746, EC 1.1.1.2). Catalysed by alcohol dehydrogenase (NADP+): P0E69_08630, P0E69_22500.
* Ethanol <=> Acetaldehyde. Ethanol + NAD+ <=> Acetaldehyde + NADH + H+ (R00754, EC 1.1.1.1). Catalysed by S-(hydroxymethyl)glutathione dehydrogenase / alcohol dehydrogenase: P0E69_13280; acetaldehyde dehydrogenase / alcohol dehydrogenase: adhE; alcohol dehydrogenase, propanol-preferring: adhP (P0E69_13860); alcohol dehydrogenase: fucO (P0E69_07535).
* D-Fructose 1-phosphate <=> Glycerone phosphate. D-Fructose 1-phosphate <=> Glycerone phosphate + D-Glyceraldehyde (R02568, EC 4.1.2.13). Catalysed by fructose-bisphosphate aldolase, class II: fbaA.
* D-Glucose 1-phosphate <=> alpha-D-Glucose. D-Glucose 1-phosphate + H2O <=> alpha-D-Glucose + Orthophosphate (R00947, EC 3.1.3.10). Catalysed by glucose-1-phosphatase: agp (P0E69_15415); glucose-1-phosphatase: yihX (P0E69_19675).
* alpha-D-Glucose <=> beta-D-Glucose (R01602, EC 5.1.3.3). Catalysed by aldose 1-epimerase: P0E69_10905, galM (P0E69_14030).
* beta-D-Glucose <=> D-Glucono-1,5-lactone. beta-D-Glucose + NAD+ <=> D-Glucono-1,5-lactone + NADH + H+ (R01520, EC 1.1.1.47). Catalysed by glucose 1-dehydrogenase: P0E69_22085.
* beta-D-Glucose <=> D-Glucono-1,5-lactone. beta-D-Glucose + NADP+ <=> D-Glucono-1,5-lactone + NADPH + H+ (R01521, EC 1.1.1.47). Catalysed by glucose 1-dehydrogenase: P0E69_22085.
* beta-D-Glucose <=> beta-D-Glucose 6-phosphate. ATP + beta-D-Glucose <=> ADP + beta-D-Glucose 6-phosphate (R01600, EC 2.7.1.2). Catalysed by glucokinase: glk (P0E69_05615).
* alpha-D-Glucose <=> alpha-D-Glucose 6-phosphate. ATP + alpha-D-Glucose <=> ADP + alpha-D-Glucose 6-phosphate (R01786, EC 2.7.1.2). Catalysed by glucokinase: glk.
* D-Glucose 1-phosphate <=> alpha-D-Glucose 6-phosphate (R00959, EC 5.4.2.2). Catalysed by phosphoglucomutase: pgm (P0E69_14335).
* Butanal <=> Butanoyl-CoA. Butanal + CoA + NAD+ <=> Butanoyl-CoA + NADH + H+ (R01172, EC 1.2.1.10). Catalysed by acetaldehyde dehydrogenase / alcohol dehydrogenase: adhE.
* myo-Inositol <=> 2,4,6/3,5-Pentahydroxycyclohexanone. myo-Inositol + NAD+ <=> 2,4,6/3,5-Pentahydroxycyclohexanone + NADH + H+ (R01183, EC 1.1.1.18). Catalysed by myo-inositol 2-dehydrogenase / D-chiro-inositol 1-dehydrogenase: P0E69_00770, P0E69_21975.
* 2,4,6/3,5-Pentahydroxycyclohexanone <=> 3D-3,5/4-Trihydroxycyclohexane-1,2-dione. 2,4,6/3,5-Pentahydroxycyclohexanone <=> 3D-3,5/4-Trihydroxycyclohexane-1,2-dione + H2O (R02782, EC 4.2.1.44). Catalysed by inosose dehydratase: iolE (P0E69_00780).
* 3D-3,5/4-Trihydroxycyclohexane-1,2-dione <=> 5-Deoxy-D-glucuronate. 3D-3,5/4-Trihydroxycyclohexane-1,2-dione + H2O <=> 5-Deoxy-D-glucuronate (R08603, EC 3.7.1.22). Catalysed by 3D-(3,5/4)-trihydroxycyclohexane-1,2-dione acylhydrolase (decyclizing): iolD (P0E69_00765).
* 5-Deoxy-D-glucuronate <=> 2-Deoxy-5-keto-D-gluconic acid (R08503, EC 5.3.1.30). Catalysed by 5-deoxy-glucuronate isomerase: iolB (P0E69_00740).
* 2-Deoxy-5-keto-D-gluconic acid <=> 2-Deoxy-5-keto-D-gluconic acid 6-phosphate. 2-Deoxy-5-keto-D-gluconic acid + ATP <=> 2-Deoxy-5-keto-D-gluconic acid 6-phosphate + ADP (R05661, EC 2.7.1.92). Catalysed by 5-dehydro-2-deoxygluconokinase: iolC (P0E69_00760).
* Benzoyl phosphate <=> Benzoate. Benzoyl phosphate + H2O <=> Benzoate + Orthophosphate (R01421, EC 3.6.1.7). Catalysed by acylphosphatase: yccX (P0E69_12760).
* D-Glucuronate <=> D-Fructuronate (R01482, EC 5.3.1.12). Catalysed by glucuronate isomerase: uxaC.
* Pyridoxamine <=> Pyridoxal. Pyridoxamine + H2O + Oxygen <=> Pyridoxal + Ammonia + Hydrogen peroxide (R01710, EC 1.4.3.5). Catalysed by pyridoxamine 5'-phosphate oxidase: pdxH (P0E69_11415).
* Pyridoxine <=> Pyridoxal. Pyridoxine + Oxygen <=> Pyridoxal + Hydrogen peroxide (R01711, EC 1.4.3.5). Catalysed by pyridoxamine 5'-phosphate oxidase: pdxH.
* L-Homoserine <=> O-Phospho-L-homoserine. ATP + L-Homoserine <=> ADP + O-Phospho-L-homoserine (R01771, EC 2.7.1.39). Catalysed by homoserine kinase: thrB (P0E69_17095).
* O-Phospho-L-homoserine <=> L-Threonine. O-Phospho-L-homoserine + H2O <=> L-Threonine + Orthophosphate (R01466, EC 4.2.3.1). Catalysed by threonine synthase: thrC (P0E69_17090).
* L-Threonine <=> Glycine. L-Threonine <=> Glycine + Acetaldehyde (R00751, EC 4.1.2.48). Catalysed by threonine aldolase: ltaE (P0E69_13175).
* L-Homoserine <=> L-Aspartate 4-semialdehyde. L-Homoserine + NAD+ <=> L-Aspartate 4-semialdehyde + NADH + H+ (R01773, EC 1.1.1.3). Catalysed by bifunctional aspartokinase / homoserine dehydrogenase 1: thrA; bifunctional aspartokinase / homoserine dehydrogenase 2: P0E69_19300.
* L-Homoserine <=> L-Aspartate 4-semialdehyde. L-Homoserine + NADP+ <=> L-Aspartate 4-semialdehyde + NADPH + H+ (R01775, EC 1.1.1.3). Catalysed by bifunctional aspartokinase / homoserine dehydrogenase 1: thrA; bifunctional aspartokinase / homoserine dehydrogenase 2: P0E69_19300.
* L-Homoserine <=> O-Succinyl-L-homoserine. Succinyl-CoA + L-Homoserine <=> CoA + O-Succinyl-L-homoserine (R01777, EC 2.3.1.46). Catalysed by homoserine O-acetyltransferase/O-succinyltransferase: P0E69_07005; homoserine O-succinyltransferase/O-acetyltransferase: metA (P0E69_18365).
* 4-(4-Deoxy-alpha-D-gluc-4-enuronosyl)-D-galacturonate <=> 5-Dehydro-4-deoxy-D-glucuronate. 4-(4-Deoxy-alpha-D-gluc-4-enuronosyl)-D-galacturonate <=> 2 5-Dehydro-4-deoxy-D-glucuronate (R04382, EC 4.2.2.6). Catalysed by oligogalacturonide lyase: P0E69_04490.
* L-Rhamnose <=> L-Rhamnulose (R02437, EC 5.3.1.14). Catalysed by L-rhamnose isomerase: P0E69_07540.
* L-Rhamnulose <=> L-Rhamnulose 1-phosphate. ATP + L-Rhamnulose <=> ADP + L-Rhamnulose 1-phosphate (R03014, EC 2.7.1.5). Catalysed by rhamnulokinase: rhaB (P0E69_07545).
* (S)-Lactaldehyde <=> (S)-Lactate. (S)-Lactaldehyde + NAD+ + H2O <=> (S)-Lactate + NADH + H+ (R01446, EC 1.2.1.22). Catalysed by lactaldehyde dehydrogenase / glycolaldehyde dehydrogenase: aldA.
* D-Mannonate <=> D-Fructuronate. D-Mannonate + NAD+ <=> D-Fructuronate + NADH + H+ (R02454, EC 1.1.1.57). Catalysed by fructuronate reductase: P0E69_06500.
* 4-Hydroxyphenylacetate <=> 3,4-Dihydroxyphenylacetate. 4-Hydroxyphenylacetate + Oxygen + NADH + H+ <=> 3,4-Dihydroxyphenylacetate + NAD+ + H2O (R02698, EC 1.14.14.9). Catalysed by 4-hydroxyphenylacetate 3-monooxygenase: P0E69_22215.
* N-Succinyl-LL-2,6-diaminoheptanedioate <=> LL-2,6-Diaminoheptanedioate. N-Succinyl-LL-2,6-diaminoheptanedioate + H2O <=> Succinate + LL-2,6-Diaminoheptanedioate (R02734, EC 3.5.1.18). Catalysed by succinyl-diaminopimelate desuccinylase: dapE (P0E69_05320).
* LL-2,6-Diaminoheptanedioate <=> meso-2,6-Diaminoheptanedioate (R02735, EC 5.1.1.7). Catalysed by diaminopimelate epimerase: dapF (P0E69_18945).
* meso-2,6-Diaminoheptanedioate <=> L-Lysine. meso-2,6-Diaminoheptanedioate <=> L-Lysine + CO2 (R00451, EC 4.1.1.20). Catalysed by diaminopimelate decarboxylase: lysA (P0E69_04000).
* Oxamate + Carbamoyl phosphate <=> Oxalureate. Carbamoyl phosphate + Oxamate <=> Orthophosphate + Oxalureate (R02937, EC 2.1.3.5). Catalysed by oxamate carbamoyltransferase: P0E69_15870.
* L-Fucose <=> L-Fuculose (R03163, EC 5.3.1.25, 5.3.1.3). Catalysed by L-fucose/D-arabinose isomerase: P0E69_21925.
* L-Fuculose 1-phosphate <=> (S)-Lactaldehyde + Glycerone phosphate. L-Fuculose 1-phosphate <=> Glycerone phosphate + (S)-Lactaldehyde (R02262, EC 4.1.2.17). Catalysed by L-fuculose-phosphate aldolase: P0E69_13350.
* D-Fructose <=> D-Fructose 1-phosphate. Protein N(pi)-phospho-L-histidine + D-Fructose <=> Protein histidine + D-Fructose 1-phosphate (R03232, EC 2.7.1.202). Catalysed by fructose PTS system EIIBC or EIIC component: fruA (P0E69_06545), P0E69_15275, P0E69_22835.
* 2-Carboxy-2,5-dihydro-5-oxofuran-2-acetate <=> 2-Oxo-2,3-dihydrofuran-5-acetate. 2-Carboxy-2,5-dihydro-5-oxofuran-2-acetate <=> 2-Oxo-2,3-dihydrofuran-5-acetate + CO2 (R03470, EC 4.1.1.44). Catalysed by 4-carboxymuconolactone decarboxylase: P0E69_20270, P0E69_21395.
* D-Allose <=> D-Allose 6-phosphate. ATP + D-Allose <=> ADP + D-Allose 6-phosphate (R03576, EC 2.7.1.55). Catalysed by allose kinase: alsK (P0E69_03865).
* D-Allulose 6-phosphate <=> D-Fructose 6-phosphate (R09031, EC 5.1.3.-). Catalysed by D-allulose-6-phosphate 3-epimerase: alsE (P0E69_03860).
* 7-Methyl-3-oxo-6-octenoyl-CoA <=> 5-Methylhex-4-enoyl-CoA + Acetyl-CoA. 7-Methyl-3-oxo-6-octenoyl-CoA + CoA <=> 5-Methylhex-4-enoyl-CoA + Acetyl-CoA (R08091, EC 2.3.1.16). Catalysed by acetyl-CoA acyltransferase: fadI, fadA.
* (2E)-5-Methylhexa-2,4-dienoyl-CoA <=> 3-Hydroxy-5-methylhex-4-enoyl-CoA. (2E)-5-Methylhexa-2,4-dienoyl-CoA + H2O <=> 3-Hydroxy-5-methylhex-4-enoyl-CoA (R08093, EC 4.2.1.17). Catalysed by 3-hydroxyacyl-CoA dehydrogenase / enoyl-CoA hydratase / 3-hydroxybutyryl-CoA epimerase: fadJ; 3-hydroxyacyl-CoA dehydrogenase / enoyl-CoA hydratase / 3-hydroxybutyryl-CoA epimerase / enoyl-CoA isomerase: fadB.
* 3-Hydroxy-5-methylhex-4-enoyl-CoA <=> 5-Methyl-3-oxo-4-hexenoyl-CoA. 3-Hydroxy-5-methylhex-4-enoyl-CoA + NAD+ <=> 5-Methyl-3-oxo-4-hexenoyl-CoA + NADH + H+ (R08094, EC 1.1.1.35). Catalysed by 3-hydroxyacyl-CoA dehydrogenase / enoyl-CoA hydratase / 3-hydroxybutyryl-CoA epimerase: fadJ; 3-hydroxyacyl-CoA dehydrogenase / enoyl-CoA hydratase / 3-hydroxybutyryl-CoA epimerase / enoyl-CoA isomerase: fadB.
* 5-Methyl-3-oxo-4-hexenoyl-CoA <=> 3-Methylcrotonyl-CoA. 5-Methyl-3-oxo-4-hexenoyl-CoA + CoA <=> 3-Methylcrotonyl-CoA + Acetyl-CoA (R08095, EC 2.3.1.16). Catalysed by acetyl-CoA acyltransferase: fadI, fadA.
* 2-Aminoethylphosphonate <=> Phosphonoacetaldehyde. 2-Aminoethylphosphonate + Pyruvate <=> Phosphonoacetaldehyde + L-Alanine (R04152, EC 2.6.1.37). Catalysed by 2-aminoethylphosphonate-pyruvate transaminase: phnW (P0E69_04660).
* O-Phospho-L-serine <=> 3-Phosphonooxypyruvate. O-Phospho-L-serine + 2-Oxoglutarate <=> 3-Phosphonooxypyruvate + L-Glutamate (R04173, EC 2.6.1.52). Catalysed by phosphoserine aminotransferase: serC (P0E69_13035).
* 2,3,4,5-Tetrahydrodipicolinate <=> (2S,4S)-4-Hydroxy-2,3,4,5-tetrahydrodipicolinate. 2,3,4,5-Tetrahydrodipicolinate + NAD+ + H2O <=> (2S,4S)-4-Hydroxy-2,3,4,5-tetrahydrodipicolinate + NADH + H+ (R04198, EC 1.17.1.8). Catalysed by 4-hydroxy-tetrahydrodipicolinate reductase: dapB (P0E69_16915).
* 2,3,4,5-Tetrahydrodipicolinate <=> (2S,4S)-4-Hydroxy-2,3,4,5-tetrahydrodipicolinate. 2,3,4,5-Tetrahydrodipicolinate + NADP+ + H2O <=> (2S,4S)-4-Hydroxy-2,3,4,5-tetrahydrodipicolinate + NADPH + H+ (R04199, EC 1.17.1.8). Catalysed by 4-hydroxy-tetrahydrodipicolinate reductase: dapB.
* 3-Chloro-cis,cis-muconate <=> Protoanemonin. 3-Chloro-cis,cis-muconate <=> Protoanemonin + Hydrochloric acid + CO2 (R05390, EC 5.5.1.1). Catalysed by muconate cycloisomerase: P0E69_20545.
* Protoanemonin <=> cis-Acetylacrylate. Protoanemonin + H2O <=> cis-Acetylacrylate (R05510, EC 3.1.1.45). Catalysed by carboxymethylenebutenolidase: P0E69_18685.
* 2,3,4,5-Tetrahydrodipicolinate <=> N-Succinyl-2-L-amino-6-oxoheptanedioate. Succinyl-CoA + 2,3,4,5-Tetrahydrodipicolinate + H2O <=> CoA + N-Succinyl-2-L-amino-6-oxoheptanedioate (R04365, EC 2.3.1.117). Catalysed by 2,3,4,5-tetrahydropyridine-2,6-dicarboxylate N-succinyltransferase: dapD (P0E69_04255).
* N-Succinyl-LL-2,6-diaminoheptanedioate <=> N-Succinyl-2-L-amino-6-oxoheptanedioate. N-Succinyl-LL-2,6-diaminoheptanedioate + 2-Oxoglutarate <=> N-Succinyl-2-L-amino-6-oxoheptanedioate + L-Glutamate (R04475, EC 2.6.1.17). Catalysed by acetylornithine/N-succinyldiaminopimelate aminotransferase: P0E69_01220.
* (1E,3E)-4-Hydroxybuta-1,3-diene-1,2,4-tricarboxylate <=> (1E)-4-Oxobut-1-ene-1,2,4-tricarboxylate. (1E)-4-Oxobut-1-ene-1,2,4-tricarboxylate <=> (1E,3E)-4-Hydroxybuta-1,3-diene-1,2,4-tricarboxylate (R07839, EC 5.3.2.8). Catalysed by 4-oxalomesaconate tautomerase: P0E69_03200.
* cis-4-Carboxymethylenebut-2-en-4-olide <=> 2-Maleylacetate. cis-4-Carboxymethylenebut-2-en-4-olide + H2O <=> 2-Maleylacetate (R03893, EC 3.1.1.45). Catalysed by carboxymethylenebutenolidase: P0E69_18685.
* Chloroacetaldehyde <=> Chloroacetic acid. Chloroacetaldehyde + NAD+ + H2O <=> Chloroacetic acid + NADH + H+ (R05286, EC 1.2.1.3). Catalysed by aldehyde dehydrogenase (NAD+): P0E69_07480.
* Chloroacetic acid <=> Glycolate. Chloroacetic acid + H2O <=> Glycolate + Hydrochloric acid (R05287, EC 3.8.1.3). Catalysed by haloacetate dehalogenase: P0E69_21745.
* 4-Methylmuconolactone <=> 3-Methyl-cis,cis-hexadienedioate (R05300, EC 5.5.1.1). Catalysed by muconate cycloisomerase: P0E69_20545.
* trans-3-Chloro-2-propene-1-ol <=> trans-3-Chloroallyl aldehyde. trans-3-Chloro-2-propene-1-ol + NAD+ <=> trans-3-Chloroallyl aldehyde + NADH + H+ (R05233, EC 1.1.1.1). Catalysed by S-(hydroxymethyl)glutathione dehydrogenase / alcohol dehydrogenase: P0E69_13280; acetaldehyde dehydrogenase / alcohol dehydrogenase: adhE; alcohol dehydrogenase, propanol-preferring: adhP; alcohol dehydrogenase: fucO.
* trans-3-Chloroallyl aldehyde <=> trans-3-Chloroacrylic acid. trans-3-Chloroallyl aldehyde + H2O <=> trans-3-Chloroacrylic acid + 2 H+ (R05237, EC 1.2.1.3). Catalysed by aldehyde dehydrogenase (NAD+): P0E69_07480.
* cis-3-Chloro-2-propene-1-ol <=> cis-3-Chloroallyl aldehyde. cis-3-Chloro-2-propene-1-ol + NAD+ <=> cis-3-Chloroallyl aldehyde + NADH + H+ (R05234, EC 1.1.1.1). Catalysed by S-(hydroxymethyl)glutathione dehydrogenase / alcohol dehydrogenase: P0E69_13280; acetaldehyde dehydrogenase / alcohol dehydrogenase: adhE; alcohol dehydrogenase, propanol-preferring: adhP; alcohol dehydrogenase: fucO.
* cis-3-Chloroallyl aldehyde <=> cis-3-Chloroacrylic acid. cis-3-Chloroallyl aldehyde + H2O <=> cis-3-Chloroacrylic acid + 2 H+ (R05238, EC 1.2.1.3). Catalysed by aldehyde dehydrogenase (NAD+): P0E69_07480.
* Benzoylacetyl-CoA <=> Benzoyl-CoA. Benzoylacetyl-CoA + CoA <=> Benzoyl-CoA + Acetyl-CoA (R05506, EC 2.3.1.16). Catalysed by acetyl-CoA acyltransferase: fadI, fadA.
* 4-Chlorocatechol <=> 3-Chloro-cis,cis-muconate. 4-Chlorocatechol + Oxygen <=> 3-Chloro-cis,cis-muconate (R04258, EC 1.13.11.1). Catalysed by catechol 1,2-dioxygenase: catA.
* cis-2-Chloro-4-carboxymethylenebut-2-en-1,4-olide <=> 2-Chloromaleylacetate. cis-2-Chloro-4-carboxymethylenebut-2-en-1,4-olide + H2O <=> 2-Chloromaleylacetate (R05511, EC 3.1.1.45). Catalysed by carboxymethylenebutenolidase: P0E69_18685.
* trans-4-Carboxymethylenebut-2-en-4-olide <=> 2-Maleylacetate. trans-4-Carboxymethylenebut-2-en-4-olide + H2O <=> 2-Maleylacetate (R06838, EC 3.1.1.45). Catalysed by carboxymethylenebutenolidase: P0E69_18685.
* Urea-1-carboxylate <=> CO2. Urea-1-carboxylate + H2O <=> 2 CO2 + 2 Ammonia (R00005, EC 3.5.1.54). Catalysed by allophanate hydrolase: atzF (P0E69_00415).
* D-Mannonate <=> 2-Dehydro-3-deoxy-D-gluconate. D-Mannonate <=> 2-Dehydro-3-deoxy-D-gluconate + H2O (R05606, EC 4.2.1.8). Catalysed by mannonate dehydratase: uxuA (P0E69_06505); mannonate dehydratase: P0E69_00165, P0E69_14695.
* N-Cyclohexylformamide <=> Cyclohexyl isocyanide. N-Cyclohexylformamide <=> Cyclohexyl isocyanide + H2O (R05771, EC 4.2.1.103). Catalysed by cyclohexyl-isocyanide hydratase: P0E69_22600.
* 2,5-Dichloro-carboxymethylenebut-2-en-4-olide <=> 2,5-Dichloro-4-oxohex-2-enedioate. 2,5-Dichloro-carboxymethylenebut-2-en-4-olide + H2O <=> 2,5-Dichloro-4-oxohex-2-enedioate (R06835, EC 3.1.1.45). Catalysed by carboxymethylenebutenolidase: P0E69_18685.
* 1-Hydroxymethylnaphthalene <=> 1-Naphthaldehyde. 1-Hydroxymethylnaphthalene + NAD+ <=> 1-Naphthaldehyde + NADH + H+ (R06917, EC 1.1.1.1). Catalysed by S-(hydroxymethyl)glutathione dehydrogenase / alcohol dehydrogenase: P0E69_13280; acetaldehyde dehydrogenase / alcohol dehydrogenase: adhE; alcohol dehydrogenase, propanol-preferring: adhP; alcohol dehydrogenase: fucO.
* (2-Naphthyl)methanol <=> 2-Naphthaldehyde. (2-Naphthyl)methanol + NAD+ <=> 2-Naphthaldehyde + NADH + H+ (R06927, EC 1.1.1.1). Catalysed by S-(hydroxymethyl)glutathione dehydrogenase / alcohol dehydrogenase: P0E69_13280; acetaldehyde dehydrogenase / alcohol dehydrogenase: adhE; alcohol dehydrogenase, propanol-preferring: adhP; alcohol dehydrogenase: fucO.
* 2-Phenylacetamide <=> Phenylacetic acid. 2-Phenylacetamide + H2O <=> Phenylacetic acid + Ammonia (R02540, EC 3.5.1.4). Catalysed by amidase: P0E69_21200.
* Benzamide <=> Benzoate. Benzamide + H2O <=> Benzoate + Ammonia (R05590, EC 3.5.1.4). Catalysed by amidase: P0E69_21200.
* Trinitrotoluene <=> 4-Hydroxylamino-2,6-dinitrotoluene. Trinitrotoluene + 2 NADPH + 2 H+ <=> 4-Hydroxylamino-2,6-dinitrotoluene + 2 NADP+ + H2O (R08014, EC 1.-.-.-). Catalysed by N-ethylmaleimide reductase: P0E69_11465, P0E69_21760.
* Trinitrotoluene <=> 4-Hydroxylamino-2,6-dinitrotoluene. Trinitrotoluene + 2 NADH + 2 H+ <=> 4-Hydroxylamino-2,6-dinitrotoluene + 2 NAD+ + H2O (R08017, EC 1.-.-.-). Catalysed by N-ethylmaleimide reductase: P0E69_11465, P0E69_21760.
* Trinitrotoluene <=> 2-Hydroxylamino-4,6-dinitrotoluene. Trinitrotoluene + 2 NADH + 2 H+ <=> 2-Hydroxylamino-4,6-dinitrotoluene + 2 NAD+ + H2O (R08042, EC 1.-.-.-). Catalysed by N-ethylmaleimide reductase: P0E69_11465, P0E69_21760.
* 3-Fluorocatechol <=> 2-Fluoro-cis,cis-muconate. 3-Fluorocatechol + Oxygen <=> 2-Fluoro-cis,cis-muconate (R08114, EC 1.13.11.1). Catalysed by catechol 1,2-dioxygenase: catA.
* 5-Fluoromuconolactone <=> 2-Maleylacetate. 5-Fluoromuconolactone + H2O <=> 2-Maleylacetate + Hydrofluoric acid (R08120, EC 3.1.1.45). Catalysed by carboxymethylenebutenolidase: P0E69_18685.
* 4-Fluorocatechol <=> 3-Fluoro-cis,cis-muconate. 4-Fluorocatechol + Oxygen <=> 3-Fluoro-cis,cis-muconate (R08115, EC 1.13.11.1). Catalysed by catechol 1,2-dioxygenase: catA.
* 3-Fluoro-cis,cis-muconate <=> 4-Fluoromuconolactone (R08116, EC 5.5.1.1). Catalysed by muconate cycloisomerase: P0E69_20545.
* 4-Fluoromuconolactone <=> 2-Maleylacetate. 4-Fluoromuconolactone + H2O <=> 2-Maleylacetate + Hydrofluoric acid (R08121, EC 3.1.1.45). Catalysed by carboxymethylenebutenolidase: P0E69_18685.
* L-Fucono-1,5-lactone <=> L-Fuconate. L-Fucono-1,5-lactone + H2O <=> L-Fuconate (R10689, EC 3.1.1.120). Catalysed by L-fucono-1,5-lactonase: P0E69_17435.
* L-Fuconate <=> 2-Dehydro-3-deoxy-L-fuconate. L-Fuconate <=> 2-Dehydro-3-deoxy-L-fuconate + H2O (R03688, EC 4.2.1.68). Catalysed by L-fuconate dehydratase: P0E69_17440.
* Tetrachlorocatechol <=> Tetrachloro-cis,cis-muconate. Tetrachlorocatechol + Oxygen <=> Tetrachloro-cis,cis-muconate (R09134, EC 1.13.11.1). Catalysed by catechol 1,2-dioxygenase: catA.
* 2,3,5-Trichlorodienelactone <=> 2,3,5-Trichloromaleylacetate. 2,3,5-Trichlorodienelactone + H2O <=> 2,3,5-Trichloromaleylacetate (R09136, EC 3.1.1.45). Catalysed by carboxymethylenebutenolidase: P0E69_18685.
* 3-Chloro-2-methyldienelactone <=> 3-Chloro-2-methylmaleylacetate. 3-Chloro-2-methyldienelactone + H2O <=> 3-Chloro-2-methylmaleylacetate (R09220, EC 3.1.1.45). Catalysed by carboxymethylenebutenolidase: P0E69_18685.
* 2-Chloro-5-methyl-cis-dienelactone <=> 2-Chloro-5-methylmaleylacetate. 2-Chloro-5-methyl-cis-dienelactone + H2O <=> 2-Chloro-5-methylmaleylacetate (R09222, EC 3.1.1.45). Catalysed by carboxymethylenebutenolidase: P0E69_18685.
* Gallate <=> 1,2,3-Trihydroxybenzene. Gallate <=> 1,2,3-Trihydroxybenzene + CO2 (R03247, EC 4.1.1.59). Catalysed by gallate decarboxylase subunit C: P0E69_13490, P0E69_22765.
* Ethanol <=> Acetaldehyde. Ethanol + Ubiquinone <=> Acetaldehyde + Ubiquinol (R09479, EC 1.1.5.5). Catalysed by alcohol dehydrogenase (quinone), cytochrome c subunit: P0E69_20670.
* 1D-chiro-Inositol <=> 1-Keto-D-chiro-inositol. 1D-chiro-Inositol + NAD+ <=> 1-Keto-D-chiro-inositol + NADH + H+ (R09951, EC 1.1.1.369). Catalysed by myo-inositol 2-dehydrogenase / D-chiro-inositol 1-dehydrogenase: P0E69_00770, P0E69_21975.
* 1-Keto-D-chiro-inositol <=> 2,4,6/3,5-Pentahydroxycyclohexanone (R09952, EC 5.3.99.11). Catalysed by 2-keto-myo-inositol isomerase: P0E69_00725.
* Methanesulfonic acid <=> Sulfite. Methanesulfonic acid + Reduced FMN + Oxygen <=> FMN + Sulfite + H2O + Formaldehyde (R10206, EC 1.14.14.34, 1.14.14.5). Catalysed by FMN reductase: ssuE (P0E69_12880); alkanesulfonate monooxygenase: ssuD (P0E69_12890), ssuD (P0E69_20705).
* Oxamate <=> Ammonia + Oxalate. Oxamate + H2O <=> Oxalate + Ammonia (R11617, EC 3.5.1.126). Catalysed by oxamate amidohydrolase: P0E69_15860.
* beta-L-Fucopyranose <=> L-Fucono-1,5-lactone. beta-L-Fucopyranose + NADP+ <=> L-Fucono-1,5-lactone + NADPH + H+ (R13105, EC 1.1.1.435). Catalysed by L-fucose dehydrogenase: P0E69_17430.
* 3,24-Dioxocholest-4-en-26-oyl-CoA <=> 3-Oxochol-4-en-24-oyl-CoA. 3,24-Dioxocholest-4-en-26-oyl-CoA + CoA <=> 3-Oxochol-4-en-24-oyl-CoA + Propanoyl-CoA (R13467, EC 2.3.1.16). Catalysed by acetyl-CoA acyltransferase: fadI, fadA.
* 3,22-Dioxochol-4-en-24-oyl-CoA <=> 3-Oxopregnene-20-carboxyl-CoA. 3,22-Dioxochol-4-en-24-oyl-CoA + CoA <=> 3-Oxopregnene-20-carboxyl-CoA + Acetyl-CoA (R13471, EC 2.3.1.16). Catalysed by acetyl-CoA acyltransferase: fadI, fadA.
* 3-[(3aS,4S,5R,7aS)-5-Hydroxy-7a-methyl-1-oxooctahydro-1H-inden-4-yl]-3-oxopropanoyl-CoA <=> (3aS,4S,5R,7aS)-5-Hydroxy-7a-methyl-1-oxooctahydro-1H-indene-4-carboxyl-CoA + Acetyl-CoA. 3-[(3aS,4S,5R,7aS)-5-Hydroxy-7a-methyl-1-oxooctahydro-1H-inden-4-yl]-3-oxopropanoyl-CoA + CoA <=> (3aS,4S,5R,7aS)-5-Hydroxy-7a-methyl-1-oxooctahydro-1H-indene-4-carboxyl-CoA + Acetyl-CoA (R13479, EC 2.3.1.16). Catalysed by acetyl-CoA acyltransferase: fadI, fadA.
* 9-Carboxy-6-methyl-3,7-dioxononanoyl-CoA <=> 7-Carboxy-4-methyl-5-oxoheptanoyl-CoA. 9-Carboxy-6-methyl-3,7-dioxononanoyl-CoA + CoA <=> 7-Carboxy-4-methyl-5-oxoheptanoyl-CoA + Acetyl-CoA (R13483, EC 2.3.1.16). Catalysed by acetyl-CoA acyltransferase: fadI, fadA.
* Guanidine <=> Carboxyguanidine. ATP + Guanidine + HCO3- <=> ADP + Orthophosphate + Carboxyguanidine (R13626, EC 6.3.4.26). Catalysed by urea/guanidine carboxylase: uca (P0E69_00410).

[Other genes on the map]
* kduI (P0E69_11760): 5-dehydro-4-deoxy-D-glucuronate isomerase [K01815; EC 5.3.1.17]
* sfnG (P0E69_20710): dimethyl sulfone monooxygenase SfnG [K17228; EC 1.14.14.35]
* P0E69_11750: cupin domain-containing protein [K26933; EC 4.2.99.25]
* P0E69_17425: L-rhamnose mutarotase [K29028; EC 5.1.3.29]

[Modules complete in this genome]
* Pentose phosphate pathway (Pentose phosphate cycle) (M00004)
* Pentose phosphate pathway, oxidative phase, glucose-6P => ribulose-5P (M00006)
* Pentose phosphate pathway, non-oxidative phase, fructose-6P => ribose-5P (M00007)
* Assimilatory sulfate reduction, sulfate => H2S (M00176)
* Dissimilatory nitrate reduction, nitrate => ammonia (M00530)
* Catechol ortho-cleavage, catechol => 3-oxoadipate (M00568)
* Phosphate acetyltransferase-acetate kinase pathway, acetyl-CoA => acetate (M00579)
* CAM (Crassulacean acid metabolism), dark (M00168)
